Unassigned in an organism or community that the file does not name
Subsystem of Aliivibrio_sp_A23_bc67_testmultiplegenomes (TheMEMOLab/SalmonMicrobialGenomeAtlas_SMGA), a genome-scale metabolic model of an organism or community that the file does not name. It holds 4 reactions and 3 genes.

reaction | equation | compartment | EC | gene rule | PMID
r0220: Propinol Adenylate:Coa Ligase (AMP-Forming) Ec:6.2.1.17 Ec:6.2.1.1 | Propinol adenylate + CoA <=> AMP + H+ + Propanoyl-CoA | cytosol | - | Aliivibrio_sp._A23_bc67__testmultiplegenomes.RAST.CDS.428 | -
r0339: ATP:(R)-Glycerate 3-Phosphotransferase Ec:2.7.1.31 | ATP + D-glycerate => 3-Phospho-D-glycerate + ADP + H+ | cytosol | - | Aliivibrio_sp._A23_bc67__testmultiplegenomes.RAST.CDS.642 | -
r0422: Isocitrate:NADP+ Oxidoreductase (Decarboxylating) Ec:1.1.1.42 | Isocitrate + NADP+ <=> oxalatosuccinate(3-) + H+ + NADPH | cytosol | 1.1.1.42 | Aliivibrio_sp._A23_bc67__testmultiplegenomes.RAST.CDS.1020 | -
r0082: Oxalosuccinate:NADP+ Oxidoreductase (Decarboxylating) Ec:1.1.1.42 | oxalatosuccinate(3-) + H+ => 2-Oxoglutarate + CO2 | cytosol | 1.1.1.42 | Aliivibrio_sp._A23_bc67__testmultiplegenomes.RAST.CDS.1020 | -